A KEGG organism pathway
Organism: Amycolatopsis sp. TNS106 (Prokaryotes > Bacteria > Actinomycetota > Amycolatopsis)
Projected from a reference pathway through KEGG orthologs, so not all of it need apply to this organism.
Only part of this genome's gene assignments is listed here.

Reaction sequence 1 (genes listed for only part of it)
1) L-Aspartate => 4-Phospho-L-aspartate. Reaction R00480.
2) 4-Phospho-L-aspartate => L-Aspartate 4-semialdehyde. L-Aspartate 4-semialdehyde + Orthophosphate + NADP+ <=> 4-Phospho-L-aspartate + NADPH + H+ (R02291, EC 1.2.1.11). Catalysed by aspartate-semialdehyde dehydrogenase: CVV72_31330.
3) L-Aspartate 4-semialdehyde => L-2,4-Diaminobutanoate. Reaction R06977.
4) L-2,4-Diaminobutanoate => N(gamma)-Acetyldiaminobutyrate. L-2,4-Diaminobutanoate + Acetyl-CoA <=> N(gamma)-Acetyldiaminobutyrate + CoA (R06978, EC 2.3.1.178). Catalysed by L-2,4-diaminobutyric acid acetyltransferase: ectA (CVV72_32775).
5) N(gamma)-Acetyldiaminobutyrate => Ectoine. N(gamma)-Acetyldiaminobutyrate <=> H2O + Ectoine (R06979, EC 4.2.1.108). Catalysed by L-ectoine synthase: ectC (CVV72_32785).

Reaction sequence 2
1) Glycine + Lipoylprotein <=> [Protein]-S8-aminomethyldihydrolipoyllysine + CO2 (R03425, EC 1.4.4.2). Catalysed by glycine cleavage system P protein (glycine dehydrogenase): gcvP (CVV72_09790), gcvP (CVV72_38995).
2) [Protein]-S8-aminomethyldihydrolipoyllysine + Tetrahydrofolate <=> Dihydrolipoylprotein + 5,10-Methylenetetrahydrofolate + Ammonia (R04125, EC 2.1.2.10). Catalysed by glycine cleavage system T protein (aminomethyltransferase): gcvT (CVV72_39000).
3) Dihydrolipoylprotein => Lipoylprotein. Dihydrolipoylprotein + NAD+ <=> Lipoylprotein + NADH + H+ (R03815, EC 1.8.1.4). Catalysed by dihydrolipoyl dehydrogenase: lpdA (CVV72_20230), lpdA (CVV72_40520).
4) From the substrate of step 2: Glycine + Tetrahydrofolate => Ammonia + 5,10-Methylenetetrahydrofolate. Glycine + Tetrahydrofolate + NAD+ <=> 5,10-Methylenetetrahydrofolate + Ammonia + CO2 + NADH + H+ (R01221, EC 1.4.1.27). Catalysed by glycine cleavage system P protein (glycine dehydrogenase): gcvP; dihydrolipoyl dehydrogenase: lpdA; glycine cleavage system T protein (aminomethyltransferase): gcvT; glycine cleavage system H protein: gcvH (CVV72_09820), gcvH (CVV72_39005).

Reaction sequence 3 (genes listed for only part of it)
1) 3-Phospho-D-glycerate <=> 3-Phosphonooxypyruvate. Reaction R01513.
2) 3-Phosphonooxypyruvate <=> O-Phospho-L-serine. O-Phospho-L-serine + 2-Oxoglutarate <=> 3-Phosphonooxypyruvate + L-Glutamate (R04173, EC 2.6.1.52). Catalysed by phosphoserine aminotransferase: CVV72_33460.
3) O-Phospho-L-serine => L-Serine. O-Phospho-L-serine + H2O <=> L-Serine + Orthophosphate (R00582, EC 3.1.3.3). Catalysed by phosphoserine phosphatase: serB (CVV72_36855).

Further reactions
* O-Phospho-L-homoserine => L-Threonine. O-Phospho-L-homoserine + H2O <=> L-Threonine + Orthophosphate (R01466, EC 4.2.3.1). Catalysed by threonine synthase: CVV72_36490.
* Sarcosine => Glycine. Sarcosine + H2O + Oxygen <=> Glycine + Formaldehyde + Hydrogen peroxide (R00610, EC 1.5.3.1). Catalysed by sarcosine oxidase: CVV72_35565.
* L-Serine => Pyruvate. L-Serine <=> Pyruvate + Ammonia (R00220, EC 4.3.1.19). Catalysed by threonine dehydratase: CVV72_32855.
* Ectoine => 5-Hydroxyectoine. Ectoine + 2-Oxoglutarate + Oxygen <=> 5-Hydroxyectoine + Succinate + CO2 (R08050, EC 1.14.11.55). Catalysed by ectoine hydroxylase: thpD (CVV72_32790).
* Aminoacetone => Methylglyoxal. Aminoacetone + H2O + Oxygen <=> Methylglyoxal + Ammonia + Hydrogen peroxide (R02529, EC 1.4.3.21, 1.4.3.4). Catalysed by monoamine oxidase: CVV72_21410, CVV72_37605; primary-amine oxidase: CVV72_11695.
* L-Allothreonine => L-2-Amino-3-oxobutanoic acid. L-Allothreonine + NADP+ <=> L-2-Amino-3-oxobutanoic acid + NADPH + H+ (R10851, EC 1.1.1.381). Catalysed by 3-hydroxy acid dehydrogenase / malonic semialdehyde reductase: CVV72_20015.
* L-Threonine => 2-Oxobutanoate. L-Threonine <=> 2-Oxobutanoate + Ammonia (R00996, EC 4.3.1.19). Catalysed by threonine dehydratase: CVV72_32855.
* L-Serine => Phosphatidylserine. CDP-diacylglycerol + L-Serine <=> CMP + Phosphatidylserine (R01800, EC 2.7.8.8). Catalysed by CDP-diacylglycerol---serine O-phosphatidyltransferase: pssA (CVV72_32955).
* D-Glycerate => 2-Phospho-D-glycerate. D-Glycerate + ATP <=> 2-Phospho-D-glycerate + ADP (R08572, EC 2.7.1.165). Catalysed by glycerate 2-kinase: CVV72_39165.

The pathway described above: Glycine, serine and threonine metabolism - Amycolatopsis sp. TNS106
KEGG pathway amys00260
Class: Metabolism > Amino acid metabolism

Modules complete in this genome
* Ectoine biosynthesis, aspartate => ectoine (M00033)
* Glycine cleavage system (M00621)
